SRR9220520.asm1 (Gibbons-Lab/2021_microbiome_course_data): Glutamate metabolism
Organism: an organism or community that the file does not name
7 reactions and 13 genes.
The model file names no subsystems; reactions are grouped by the subsystem or pathway that their identifiers have in BiGG, VMH, KEGG or MetaCyc, so a group may be only a fragment of its pathway.

- N-Acetyl-D-glucosamine 1-phosphate + H+ + UTP ⇌ Diphosphate + UDP-N-acetyl-D-galactosamine in the cytosol. UDP N acetylglucosamine diphosphorylase (EC 2.7.7.23), encoded by k141_14_358.
- ATP + L-Glutamate + Ammonium → ADP + L-Glutamine + H+ + Phosphate in the cytosol. Glutamine synthetase (EC 6.3.1.2), encoded by k141_14_531 or k141_8_156.
- L-Glutamine + H2O → L-Glutamate + Ammonium in the cytosol. Glutaminase (EC 1.4.1.13, 1.4.7.1, 3.5.1.2, 3.5.1.38, 4.3.3.6, 6.3.4.2, 6.3.5.2, 6.3.5.4, 6.3.5.5), encoded by k141_14_250 or k141_14_322 or k141_14_79 or k141_14_80 or (k141_18_100 and k141_18_101).
- L-Glutamate + H2O + NAD+ ⇌ 2-Oxoglutarate + H+ + NADH + Ammonium in the cytosol. Glutamate dehydrogenase  NAD (EC 1.4.1.2, 1.4.1.3, 1.4.1.4), encoded by k141_35_30.
- L-Glutamate + H2O + NADP+ ⇌ 2-Oxoglutarate + H+ + NADPH + Ammonium in the cytosol. Glutamate dehydrogenase (NADP) (EC 1.4.1.13, 1.4.1.3, 1.4.1.4), encoded by k141_35_30 or (k141_14_321 and k141_35_68).
- 2-Oxoglutarate + L-Glutamine + H+ + NADH → 2 L-Glutamate + NAD+ in the cytosol. Glutamate synthase  NADH2 (EC 1.4.1.14), encoded by k141_14_321 or k141_14_322 or k141_29_19 or (k141_14_321 and k141_14_322).
- 2-Oxoglutarate + L-Glutamine + H+ + NADPH → 2 L-Glutamate + NADP+ in the cytosol. Glutamate synthase (NADPH) (EC 1.4.1.13), encoded by k141_14_321 or k141_14_322 or k141_29_19 or (k141_14_321 and k141_14_322) or (k141_14_321 and k141_35_68).